Butanoate metabolism in Serratia liquefaciens ATCC 27592
Subsystem of AGORA 1.03 Serratia liquefaciens ATCC 27592, a genome-scale metabolic model of Serratia liquefaciens ATCC 27592. It holds 10 reactions and 11 genes.

reaction | equation | compartment | EC | gene rule | PMID
acetolactate decarboxylase | (S)-2-Acetolactate + H+ → (R)-Acetoin + CO2 | cytosol | 4.1.1.5 | g.210587.CDS.3612 | -
acetoin dehydrogenase complex | (R)-Acetoin + CoA + NAD+ ⇌ acetaldehyde + Acetyl-CoA + H+ + NADH | cytosol | - | - | -
R R butanediol dehydrogenase | R R 2 3 Butanediol + NAD+ ⇌ (R)-Acetoin + H+ + NADH | cytosol | 1.1.1.4 | - | -
acyl-CoA dehydrogenase (butanoyl-CoA) | crotonoyl-CoA(4-) + H+ + NADH ⇌ Butanoyl-CoA + NAD+ | cytosol | 1.3.1.44, 1.3.1.9, 1.3.99.2 | g.210587.CDS.541 | -
(R)-3-Hydroxybutanoate:NAD+ oxidoreductase | (R)-3-hydroxybutyrate + NAD+ ⇌ acetoacetate + H+ + NADH | cytosol | 1.1.1.30 | g.210587.CDS.1679 | -
malate decarboxylating oxidoreductase (decarboxylating) | D-Malate + NAD+ → CO2 + NADH + pyruvate | cytosol | 1.1.1.83 | g.210587.CDS.4002 and g.210587.CDS.4002 | -
acetoacetyl-CoA reductase reversible | Acetoacetyl-CoA + H+ + NADPH → (S)-3-hydroxybutanoyl-CoA(4-) + NADP+ | cytosol | - | g.210587.CDS.1589 or g.210587.CDS.1589 | -
(S)-3-Hydroxybutanoyl-coa[c] 3-epimerase | (S)-3-hydroxybutanoyl-CoA(4-) ⇌ (R)-3-hydroxybutanoyl-CoA(4-) | cytosol | - | (g.210587.CDS.3421 or g.210587.CDS.88) or (g.210587.CDS.3421 or g.210587.CDS.88) | -
succinate-semialdehyde dehydrogenase (NAD), reversible | H2O + NAD+ + Succinic semialdehyde ⇌ 2 H+ + NADH + Succinate | cytosol | - | g.210587.CDS.2874 | -
succinate-semialdehyde dehydrogenase (NADP), reversible | H2O + NADP+ + Succinic semialdehyde ⇌ 2 H+ + NADPH + Succinate | cytosol | - | g.210587.CDS.4406 or g.210587.CDS.4350 or g.210587.CDS.3643 | -

Genes: g.210587.CDS.3421, g.210587.CDS.88, g.210587.CDS.3612, g.210587.CDS.541, g.210587.CDS.1679, g.210587.CDS.4002, g.210587.CDS.1589, g.210587.CDS.2874, g.210587.CDS.4406, g.210587.CDS.4350, g.210587.CDS.3643